Clostridium_sp_SS2_1 (ChildrenGutMicrobialGEMs): Fructose and mannose metabolism
Organism: an organism that the file does not name
4 reactions.

reaction | equation | compartment | EC | gene rule | PMID
rxn01492: ATP:D-fructose-1-phosphate 6-phosphotransferase | ATP + D-fructose-1-phosphate ⇌ ADP + D-fructose-1,6-bisphosphate | cytosol | 2.7.1.56 | - | -
rxn02313 | H+ + NADPH + L-Sorbose 1P ⇌ NADP + Sorbitol 6-phosphate | cytosol | 1.1.1.- | - | -
rxn03886: D-sorbitol-6-phosphate:NAD 2-oxidoreductase | NAD + Sorbitol 6-phosphate ⇌ H+ + NADH + D-fructose-6-phosphate | cytosol | 1.1.1.140 | - | -
rxn01870: D-Fructose 1-phosphate D-glyceraldehyde-3-phosphate-lyase | D-fructose-1-phosphate ⇌ Glycerone-phosphate + D-Glyceraldehyde | cytosol | 4.1.2.13 | - | -